One subsystem of Pseudomonas putida KT2440 merged with RP_model_1_4 (brsynth/rptools), a genome-scale metabolic model of Pseudomonas putida KT2440: 4 reactions and 2 genes.

1. R26362FF0, EC 1.17.4.1
   H(+) + ADP + thioredoxin -> thioredoxin disulfide + H2O + dADP  (cytoplasm)
   Genes: Q88NM8_PSEPK and Q88NN0_PSEPK

2. R784301B1, EC 1.17.4.1
   H(+) + UDP + thioredoxin -> thioredoxin disulfide + H2O + dUDP  (cytoplasm)
   Genes: Q88NM8_PSEPK and Q88NN0_PSEPK

3. R7F408F74, EC 1.17.4.1
   H(+) + CDP + thioredoxin -> thioredoxin disulfide + H2O + dCDP  (cytoplasm)
   Genes: Q88NM8_PSEPK and Q88NN0_PSEPK

4. RA88B6AA, EC 1.17.4.1
   H(+) + GDP + thioredoxin -> thioredoxin disulfide + H2O + dGDP  (cytoplasm)
   Genes: Q88NM8_PSEPK and Q88NN0_PSEPK

Subsystem: seed:Ribonucleotide reduction/CTP to dCTP